A KEGG organism pathway
Organism: Acinetobacter sp. TTH0-4 (Prokaryotes > Bacteria > other Gammaproteobacteria > Acinetobacter)
Derived from the reference map by orthology, which does not show that the pathway is active here.
Only part of this genome's gene assignments is listed here. (part 2 of 2)

Further reactions
  Uroporphyrinogen III <=> Precorrin 2. 2 S-Adenosyl-L-methionine + Uroporphyrinogen III <=> 2 S-Adenosyl-L-homocysteine + Precorrin 2 (R03194, EC 2.1.1.107). Catalysed by uroporphyrin-III C-methyltransferase / precorrin-2 dehydrogenase / sirohydrochlorin ferrochelatase: AMQ28_12000.
  Precorrin 2 <=> Sirohydrochlorin. Precorrin 2 + NAD+ <=> Sirohydrochlorin + NADH + H+ (R03947, EC 1.3.1.76). Catalysed by uroporphyrin-III C-methyltransferase / precorrin-2 dehydrogenase / sirohydrochlorin ferrochelatase: AMQ28_12000.
  Isocitrate <=> Glyoxylate. Isocitrate <=> Succinate + Glyoxylate (R00479, EC 4.1.3.1). Catalysed by isocitrate/methylisocitrate lyase: AMQ28_03665.
  3-Phospho-D-glycerate <=> 3-Phosphonooxypyruvate. 3-Phospho-D-glycerate + NAD+ <=> 3-Phosphonooxypyruvate + NADH + H+ (R01513, EC 1.1.1.95). Catalysed by D-3-phosphoglycerate dehydrogenase / 2-oxoglutarate reductase: AMQ28_09940.
  D-Ribose 5-phosphate <=> 5-Phospho-alpha-D-ribose 1-diphosphate. ATP + D-Ribose 5-phosphate <=> AMP + 5-Phospho-alpha-D-ribose 1-diphosphate (R01049, EC 2.7.6.1). Catalysed by ribose-phosphate pyrophosphokinase: AMQ28_12080.
  L-Serine <=> O-Acetyl-L-serine. L-Serine + Acetyl-CoA <=> O-Acetyl-L-serine + CoA (R00586, EC 2.3.1.30). Catalysed by serine O-acetyltransferase: AMQ28_13730.
  Hydrogen sulfide + O-Acetyl-L-serine <=> Acetate + L-Cysteine. O-Acetyl-L-serine + Hydrogen sulfide <=> L-Cysteine + Acetate (R00897, EC 2.5.1.47). Catalysed by cysteine synthase: AMQ28_00560.
  L-Serine <=> 5,10-Methylenetetrahydromethanopterin. L-Serine + 5,6,7,8-Tetrahydromethanopterin <=> 5,10-Methylenetetrahydromethanopterin + Glycine + H2O (R09099, EC 2.1.2.1). Catalysed by glycine hydroxymethyltransferase: glyA.
  2-Phospho-D-glycerate <=> 3-Phospho-D-glycerate (R01518, EC 5.4.2.12). Catalysed by 2,3-bisphosphoglycerate-independent phosphoglycerate mutase: AMQ28_06810.
  alpha-D-Glucose 6-phosphate <=> beta-D-Fructose 6-phosphate (R02740, EC 5.3.1.9). Catalysed by glucose-6-phosphate isomerase: AMQ28_07685.
  Toluate <=> cis-1,2-Dihydroxy-4-methylcyclohexa-3,5-diene-1-carboxylate. Toluate + Oxygen + NADPH + H+ <=> cis-1,2-Dihydroxy-4-methylcyclohexa-3,5-diene-1-carboxylate + NADP+ (R05291, EC 1.14.12.-). Catalysed by benzoate/toluate 1,2-dioxygenase subunit alpha: AMQ28_00615; benzoate/toluate 1,2-dioxygenase subunit beta: AMQ28_00610.
  cis-1,2-Dihydroxy-4-methylcyclohexa-3,5-diene-1-carboxylate <=> 4-Methylcatechol. cis-1,2-Dihydroxy-4-methylcyclohexa-3,5-diene-1-carboxylate + NADP+ <=> 4-Methylcatechol + CO2 + NADPH + H+ (R05293, EC 1.3.1.67). Catalysed by dihydroxycyclohexadiene carboxylate dehydrogenase: AMQ28_00600.
  4-Maleylacetoacetate <=> 4-Fumarylacetoacetate (R03181, EC 5.2.1.2). Catalysed by maleylacetoacetate isomerase: AMQ28_13600.
  4-Hydroxybenzoate <=> 3,4-Dihydroxybenzoate. 4-Hydroxybenzoate + Oxygen + NADPH + H+ <=> 3,4-Dihydroxybenzoate + NADP+ + H2O (R01298, EC 1.14.13.2). Catalysed by p-hydroxybenzoate 3-monooxygenase: AMQ28_00890.
  Benzoate <=> (1R,6S)-1,6-Dihydroxycyclohexa-2,4-diene-1-carboxylate. Benzoate + NADPH + H+ + Oxygen <=> (1R,6S)-1,6-Dihydroxycyclohexa-2,4-diene-1-carboxylate + NADP+ (R05622, EC 1.14.12.10). Catalysed by benzoate/toluate 1,2-dioxygenase subunit alpha: AMQ28_00615; benzoate/toluate 1,2-dioxygenase subunit beta: AMQ28_00610.
  S-(Hydroxymethyl)glutathione <=> S-Formylglutathione. S-(Hydroxymethyl)glutathione + NAD+ <=> S-Formylglutathione + NADH + H+ (R06983, EC 1.1.1.284). Catalysed by S-(hydroxymethyl)glutathione dehydrogenase / alcohol dehydrogenase: AMQ28_00445.
  S-Formylglutathione <=> Formate. S-Formylglutathione + H2O <=> Formate + Glutathione (R00527, EC 3.1.2.12). Catalysed by S-formylglutathione hydrolase: AMQ28_05055.
  Salicylate <=> Catechol. Salicylate + Oxygen + NADH + H+ <=> Catechol + CO2 + NAD+ + H2O (R00818, EC 1.14.13.1). Catalysed by salicylate hydroxylase: AMQ28_00970.
  D-Gluconic acid <=> 2-Keto-D-gluconic acid. D-Gluconic acid + NADP+ <=> 2-Keto-D-gluconic acid + NADPH + H+ (R01739, EC 1.1.1.215). Catalysed by glyoxylate/hydroxypyruvate/2-ketogluconate reductase: AMQ28_02195.
  L-Aspartate 4-semialdehyde <=> (2S,4S)-4-Hydroxy-2,3,4,5-tetrahydrodipicolinate. L-Aspartate 4-semialdehyde + Pyruvate <=> (2S,4S)-4-Hydroxy-2,3,4,5-tetrahydrodipicolinate + H2O (R10147, EC 4.3.3.7). Catalysed by 4-hydroxy-tetrahydrodipicolinate synthase: AMQ28_08405.
  L-2,4-Diaminobutanoate <=> 1,3-Diaminopropane. L-2,4-Diaminobutanoate <=> 1,3-Diaminopropane + CO2 (R07650, EC 4.1.1.86). Catalysed by L-2,4-diaminobutyrate decarboxylase: AMQ28_02800.
  3-Hydroxypimeloyl-CoA <=> 3-Oxopimeloyl-CoA. 3-Hydroxypimeloyl-CoA + NAD+ <=> 3-Oxopimeloyl-CoA + NADH + H+ (R05305, EC 1.1.1.35). Catalysed by 3-hydroxyacyl-CoA dehydrogenase / enoyl-CoA hydratase / 3-hydroxybutyryl-CoA epimerase: AMQ28_04735; 3-hydroxyacyl-CoA dehydrogenase / enoyl-CoA hydratase / 3-hydroxybutyryl-CoA epimerase / enoyl-CoA isomerase: fadB.
  3-Oxopimeloyl-CoA <=> Glutaryl-CoA. 3-Oxopimeloyl-CoA + CoA <=> Glutaryl-CoA + Acetyl-CoA (R05586, EC 2.3.1.16). Catalysed by acetyl-CoA acyltransferase: fadA.
  5-Hydroxyisourate <=> 5-Hydroxy-2-oxo-4-ureido-2,5-dihydro-1H-imidazole-5-carboxylate. 5-Hydroxyisourate + H2O <=> 5-Hydroxy-2-oxo-4-ureido-2,5-dihydro-1H-imidazole-5-carboxylate (R06601, EC 3.5.2.17). Catalysed by 5-hydroxyisourate hydrolase: AMQ28_00910.
  Urea <=> HCO3- + Ammonia. Urea + 2 H2O <=> HCO3- + 2 Ammonia (R13420, EC 3.5.1.5). Catalysed by urease subunit alpha: ureC (AMQ28_07495); urease subunit beta: AMQ28_07490; urease subunit gamma: ureA (AMQ28_07485).
  Ammonia <=> L-Glutamine. ATP + L-Glutamate + Ammonia <=> ADP + Orthophosphate + L-Glutamine (R00253, EC 6.3.1.2). Catalysed by glutamine synthetase: glnA (AMQ28_12765).
  Acrylic acid <=> Acrylamide. Acrylic acid + Ammonia <=> Acrylamide + H2O (R05551, EC 3.5.1.4). Catalysed by amidase: AMQ28_01085.
  3'-Phosphoadenylyl sulfate <=> Adenylyl sulfate. 3'-Phosphoadenylyl sulfate + H2O <=> Adenylyl sulfate + Orthophosphate (R00508, EC 3.1.3.7). Catalysed by 3'(2'), 5'-bisphosphate nucleotidase: AMQ28_13900.
  O-Succinyl-L-homoserine + Hydrogen sulfide <=> L-Homocysteine + Succinate (R01288, EC 2.5.1.-). Catalysed by O-succinylhomoserine sulfhydrylase: AMQ28_00065.
  3-Oxoadipate <=> 3-Oxoadipyl-CoA. Succinyl-CoA + 3-Oxoadipate <=> Succinate + 3-Oxoadipyl-CoA (R02990, EC 2.8.3.6). Catalysed by 3-oxoadipate CoA-transferase, alpha subunit: AMQ28_00590; 3-oxoadipate CoA-transferase, beta subunit: AMQ28_00585.
  Thiosulfate <=> Sulfite. Thiosulfate + Cyanide ion <=> Sulfite + Thiocyanate (R01931, EC 2.8.1.1). Catalysed by thiosulfate/3-mercaptopyruvate sulfurtransferase: AMQ28_08450.
  D-Glucose 1-phosphate <=> UDP-glucose. UTP + D-Glucose 1-phosphate <=> Diphosphate + UDP-glucose (R00289, EC 2.7.7.9). Catalysed by UTP--glucose-1-phosphate uridylyltransferase: AMQ28_07695.
  UDP-glucose <=> UDP-glucuronate. UDP-glucose + H2O + 2 NAD+ <=> UDP-glucuronate + 2 NADH + 2 H+ (R00286, EC 1.1.1.22). Catalysed by UDPglucose 6-dehydrogenase: AMQ28_07690.
  O-Phospho-L-serine <=> L-Serine. O-Phospho-L-serine + H2O <=> L-Serine + Orthophosphate (R00582, EC 3.1.3.3). Catalysed by phosphoserine phosphatase: AMQ28_08425; phosphoserine / homoserine phosphotransferase: AMQ28_11735.
  (R)-Lactate <=> Pyruvate. (R)-Lactate + NAD+ <=> Pyruvate + NADH + H+ (R00704, EC 1.1.1.28). Catalysed by D-lactate dehydrogenase (quinone): AMQ28_12670.
  Ethanol <=> Acetaldehyde. Ethanol + NADP+ <=> Acetaldehyde + NADPH + H+ (R00746, EC 1.1.1.2). Catalysed by alcohol/geraniol dehydrogenase (NADP+): AMQ28_07825.
  Ethanol <=> Acetaldehyde. Ethanol + NAD+ <=> Acetaldehyde + NADH + H+ (R00754, EC 1.1.1.1). Catalysed by alcohol dehydrogenase: AMQ28_01480, AMQ28_12015; S-(hydroxymethyl)glutathione dehydrogenase / alcohol dehydrogenase: AMQ28_00445; alcohol dehydrogenase, propanol-preferring: AMQ28_07090.
  D-Fructose 1-phosphate <=> Glycerone phosphate. D-Fructose 1-phosphate <=> Glycerone phosphate + D-Glyceraldehyde (R02568, EC 4.1.2.13). Catalysed by fructose-bisphosphate aldolase, class II: AMQ28_13955.
  D-Glucose 1-phosphate <=> alpha-D-Glucose 6-phosphate (R00959, EC 5.4.2.2). Catalysed by phosphomannomutase / phosphoglucomutase: AMQ28_11525.
  Butanoyl-CoA <=> Crotonoyl-CoA. Butanoyl-CoA + FAD <=> FADH2 + Crotonoyl-CoA (R01175, EC 1.3.8.1). Catalysed by butyryl-CoA dehydrogenase: AMQ28_00730.
  Pyridoxamine <=> Pyridoxal. Pyridoxamine + H2O + Oxygen <=> Pyridoxal + Ammonia + Hydrogen peroxide (R01710, EC 1.4.3.5). Catalysed by pyridoxamine 5'-phosphate oxidase: AMQ28_08685.
  Pyridoxine <=> Pyridoxal. Pyridoxine + Oxygen <=> Pyridoxal + Hydrogen peroxide (R01711, EC 1.4.3.5). Catalysed by pyridoxamine 5'-phosphate oxidase: AMQ28_08685.
  L-Homoserine <=> O-Phospho-L-homoserine. ATP + L-Homoserine <=> ADP + O-Phospho-L-homoserine (R01771, EC 2.7.1.39). Catalysed by phosphoserine / homoserine phosphotransferase: AMQ28_11735; homoserine kinase type II: AMQ28_09160.
  O-Phospho-L-homoserine <=> L-Threonine. O-Phospho-L-homoserine + H2O <=> L-Threonine + Orthophosphate (R01466, EC 4.2.3.1). Catalysed by threonine synthase: AMQ28_06780.
  L-Homoserine <=> L-Aspartate 4-semialdehyde. L-Homoserine + NAD+ <=> L-Aspartate 4-semialdehyde + NADH + H+ (R01773, EC 1.1.1.3). Catalysed by homoserine dehydrogenase: AMQ28_06775.
  L-Homoserine <=> L-Aspartate 4-semialdehyde. L-Homoserine + NADP+ <=> L-Aspartate 4-semialdehyde + NADPH + H+ (R01775, EC 1.1.1.3). Catalysed by homoserine dehydrogenase: AMQ28_06775.
  L-Homoserine <=> O-Succinyl-L-homoserine. Succinyl-CoA + L-Homoserine <=> CoA + O-Succinyl-L-homoserine (R01777, EC 2.3.1.46). Catalysed by homoserine O-acetyltransferase/O-succinyltransferase: AMQ28_05570.
  (4R,7R)-4-Isopropenyl-7-methyl-2-oxo-oxepanone <=> (3R)-6-Hydroxy-3-isopropenyl-heptanoate. (4R,7R)-4-Isopropenyl-7-methyl-2-oxo-oxepanone + H2O <=> (3R)-6-Hydroxy-3-isopropenyl-heptanoate (R06390, EC 3.1.1.83). Catalysed by epsilon-lactone hydrolase: AMQ28_08560.
  epsilon-Caprolactone <=> 6-Hydroxyhexanoic acid. epsilon-Caprolactone + H2O <=> 6-Hydroxyhexanoic acid (R03751, EC 3.1.1.83). Catalysed by epsilon-lactone hydrolase: AMQ28_08560.
  N-Succinyl-LL-2,6-diaminoheptanedioate <=> LL-2,6-Diaminoheptanedioate. N-Succinyl-LL-2,6-diaminoheptanedioate + H2O <=> Succinate + LL-2,6-Diaminoheptanedioate (R02734, EC 3.5.1.18). Catalysed by succinyl-diaminopimelate desuccinylase: AMQ28_04135.
  LL-2,6-Diaminoheptanedioate <=> meso-2,6-Diaminoheptanedioate (R02735, EC 5.1.1.7). Catalysed by diaminopimelate epimerase: dapF (AMQ28_03340).
  meso-2,6-Diaminoheptanedioate <=> L-Lysine. meso-2,6-Diaminoheptanedioate <=> L-Lysine + CO2 (R00451, EC 4.1.1.20). Catalysed by diaminopimelate decarboxylase: AMQ28_03345.
  2-Carboxy-2,5-dihydro-5-oxofuran-2-acetate <=> 2-Oxo-2,3-dihydrofuran-5-acetate. 2-Carboxy-2,5-dihydro-5-oxofuran-2-acetate <=> 2-Oxo-2,3-dihydrofuran-5-acetate + CO2 (R03470, EC 4.1.1.44). Catalysed by 4-carboxymuconolactone decarboxylase: AMQ28_13590.
  Geraniol <=> Geranial. Geraniol + NADP+ <=> Geranial + NADPH + H+ (R03581, EC 1.1.1.183). Catalysed by alcohol/geraniol dehydrogenase (NADP+): AMQ28_07825.
  3-Hydroxy-3-(4-methylpent-3-en-1-yl)glutaryl-CoA <=> 7-Methyl-3-oxo-6-octenoyl-CoA. 3-Hydroxy-3-(4-methylpent-3-en-1-yl)glutaryl-CoA <=> 7-Methyl-3-oxo-6-octenoyl-CoA + Acetate (R08090, EC 4.1.3.4). Catalysed by hydroxymethylglutaryl-CoA lyase: AMQ28_00680.
  7-Methyl-3-oxo-6-octenoyl-CoA <=> 5-Methylhex-4-enoyl-CoA + Acetyl-CoA. 7-Methyl-3-oxo-6-octenoyl-CoA + CoA <=> 5-Methylhex-4-enoyl-CoA + Acetyl-CoA (R08091, EC 2.3.1.16). Catalysed by acetyl-CoA acyltransferase: fadA.
  (2E)-5-Methylhexa-2,4-dienoyl-CoA <=> 3-Hydroxy-5-methylhex-4-enoyl-CoA. (2E)-5-Methylhexa-2,4-dienoyl-CoA + H2O <=> 3-Hydroxy-5-methylhex-4-enoyl-CoA (R08093, EC 4.2.1.17). Catalysed by enoyl-CoA hydratase: AMQ28_00735; 3-hydroxyacyl-CoA dehydrogenase / enoyl-CoA hydratase / 3-hydroxybutyryl-CoA epimerase: AMQ28_04735; 3-hydroxyacyl-CoA dehydrogenase / enoyl-CoA hydratase / 3-hydroxybutyryl-CoA epimerase / enoyl-CoA isomerase: fadB.
  3-Hydroxy-5-methylhex-4-enoyl-CoA <=> 5-Methyl-3-oxo-4-hexenoyl-CoA. 3-Hydroxy-5-methylhex-4-enoyl-CoA + NAD+ <=> 5-Methyl-3-oxo-4-hexenoyl-CoA + NADH + H+ (R08094, EC 1.1.1.35). Catalysed by 3-hydroxyacyl-CoA dehydrogenase / enoyl-CoA hydratase / 3-hydroxybutyryl-CoA epimerase: AMQ28_04735; 3-hydroxyacyl-CoA dehydrogenase / enoyl-CoA hydratase / 3-hydroxybutyryl-CoA epimerase / enoyl-CoA isomerase: fadB.
  5-Methyl-3-oxo-4-hexenoyl-CoA <=> 3-Methylcrotonyl-CoA. 5-Methyl-3-oxo-4-hexenoyl-CoA + CoA <=> 3-Methylcrotonyl-CoA + Acetyl-CoA (R08095, EC 2.3.1.16). Catalysed by acetyl-CoA acyltransferase: fadA.
  O-Phospho-L-serine <=> 3-Phosphonooxypyruvate. O-Phospho-L-serine + 2-Oxoglutarate <=> 3-Phosphonooxypyruvate + L-Glutamate (R04173, EC 2.6.1.52). Catalysed by phosphoserine aminotransferase: AMQ28_03260.
  2,3,4,5-Tetrahydrodipicolinate <=> (2S,4S)-4-Hydroxy-2,3,4,5-tetrahydrodipicolinate. 2,3,4,5-Tetrahydrodipicolinate + NAD+ + H2O <=> (2S,4S)-4-Hydroxy-2,3,4,5-tetrahydrodipicolinate + NADH + H+ (R04198, EC 1.17.1.8). Catalysed by 4-hydroxy-tetrahydrodipicolinate reductase: AMQ28_07840.
  2,3,4,5-Tetrahydrodipicolinate <=> (2S,4S)-4-Hydroxy-2,3,4,5-tetrahydrodipicolinate. 2,3,4,5-Tetrahydrodipicolinate + NADP+ + H2O <=> (2S,4S)-4-Hydroxy-2,3,4,5-tetrahydrodipicolinate + NADPH + H+ (R04199, EC 1.17.1.8). Catalysed by 4-hydroxy-tetrahydrodipicolinate reductase: AMQ28_07840.
  3-Chloro-cis,cis-muconate <=> Protoanemonin. 3-Chloro-cis,cis-muconate <=> Protoanemonin + Hydrochloric acid + CO2 (R05390, EC 5.5.1.1). Catalysed by muconate cycloisomerase: AMQ28_00630.
  Protoanemonin <=> cis-Acetylacrylate. Protoanemonin + H2O <=> cis-Acetylacrylate (R05510, EC 3.1.1.45). Catalysed by carboxymethylenebutenolidase: AMQ28_01565.
  2,3,4,5-Tetrahydrodipicolinate <=> N-Succinyl-2-L-amino-6-oxoheptanedioate. Succinyl-CoA + 2,3,4,5-Tetrahydrodipicolinate + H2O <=> CoA + N-Succinyl-2-L-amino-6-oxoheptanedioate (R04365, EC 2.3.1.117). Catalysed by 2,3,4,5-tetrahydropyridine-2,6-dicarboxylate N-succinyltransferase: dapD (AMQ28_03025).
  N-Succinyl-LL-2,6-diaminoheptanedioate <=> N-Succinyl-2-L-amino-6-oxoheptanedioate. N-Succinyl-LL-2,6-diaminoheptanedioate + 2-Oxoglutarate <=> N-Succinyl-2-L-amino-6-oxoheptanedioate + L-Glutamate (R04475, EC 2.6.1.17). Catalysed by acetylornithine/N-succinyldiaminopimelate aminotransferase: AMQ28_02700; N-succinyldiaminopimelate aminotransferase: AMQ28_13345.
  cis-4-Carboxymethylenebut-2-en-4-olide <=> 2-Maleylacetate. cis-4-Carboxymethylenebut-2-en-4-olide + H2O <=> 2-Maleylacetate (R03893, EC 3.1.1.45). Catalysed by carboxymethylenebutenolidase: AMQ28_01565.
  Chloroacetaldehyde <=> Chloroacetic acid. Chloroacetaldehyde + NAD+ + H2O <=> Chloroacetic acid + NADH + H+ (R05286, EC 1.2.1.3). Catalysed by aldehyde dehydrogenase (NAD+): AMQ28_01610.
  4-Methylmuconolactone <=> 3-Methyl-cis,cis-hexadienedioate (R05300, EC 5.5.1.1). Catalysed by muconate cycloisomerase: AMQ28_00630.
  trans-3-Chloro-2-propene-1-ol <=> trans-3-Chloroallyl aldehyde. trans-3-Chloro-2-propene-1-ol + NAD+ <=> trans-3-Chloroallyl aldehyde + NADH + H+ (R05233, EC 1.1.1.1). Catalysed by alcohol dehydrogenase: AMQ28_01480, AMQ28_12015; S-(hydroxymethyl)glutathione dehydrogenase / alcohol dehydrogenase: AMQ28_00445; alcohol dehydrogenase, propanol-preferring: AMQ28_07090.
  trans-3-Chloroallyl aldehyde <=> trans-3-Chloroacrylic acid. trans-3-Chloroallyl aldehyde + H2O <=> trans-3-Chloroacrylic acid + 2 H+ (R05237, EC 1.2.1.3). Catalysed by aldehyde dehydrogenase (NAD+): AMQ28_01610.
  cis-3-Chloro-2-propene-1-ol <=> cis-3-Chloroallyl aldehyde. cis-3-Chloro-2-propene-1-ol + NAD+ <=> cis-3-Chloroallyl aldehyde + NADH + H+ (R05234, EC 1.1.1.1). Catalysed by alcohol dehydrogenase: AMQ28_01480, AMQ28_12015; S-(hydroxymethyl)glutathione dehydrogenase / alcohol dehydrogenase: AMQ28_00445; alcohol dehydrogenase, propanol-preferring: AMQ28_07090.
  cis-3-Chloroallyl aldehyde <=> cis-3-Chloroacrylic acid. cis-3-Chloroallyl aldehyde + H2O <=> cis-3-Chloroacrylic acid + 2 H+ (R05238, EC 1.2.1.3). Catalysed by aldehyde dehydrogenase (NAD+): AMQ28_01610.
  Benzoylacetyl-CoA <=> Benzoyl-CoA. Benzoylacetyl-CoA + CoA <=> Benzoyl-CoA + Acetyl-CoA (R05506, EC 2.3.1.16). Catalysed by acetyl-CoA acyltransferase: fadA.
  Phenylpropanoate <=> cis-3-(Carboxy-ethyl)-3,5-cyclo-hexadiene-1,2-diol. Phenylpropanoate + Oxygen + NADH + H+ <=> cis-3-(Carboxy-ethyl)-3,5-cyclo-hexadiene-1,2-diol + NAD+ (R06782, EC 1.14.12.19). Catalysed by 3-phenylpropionate/trans-cinnamate dioxygenase ferredoxin reductase component: AMQ28_08990.
  4-Chlorocatechol <=> 3-Chloro-cis,cis-muconate. 4-Chlorocatechol + Oxygen <=> 3-Chloro-cis,cis-muconate (R04258, EC 1.13.11.1). Catalysed by catechol 1,2-dioxygenase: AMQ28_00620, AMQ28_00975.
  cis-2-Chloro-4-carboxymethylenebut-2-en-1,4-olide <=> 2-Chloromaleylacetate. cis-2-Chloro-4-carboxymethylenebut-2-en-1,4-olide + H2O <=> 2-Chloromaleylacetate (R05511, EC 3.1.1.45). Catalysed by carboxymethylenebutenolidase: AMQ28_01565.
  trans-4-Carboxymethylenebut-2-en-4-olide <=> 2-Maleylacetate. trans-4-Carboxymethylenebut-2-en-4-olide + H2O <=> 2-Maleylacetate (R06838, EC 3.1.1.45). Catalysed by carboxymethylenebutenolidase: AMQ28_01565.
  1-Hydroxy-2-naphthoate <=> Naphthalene-1,2-diol. 1-Hydroxy-2-naphthoate + NADH + H+ + Oxygen <=> Naphthalene-1,2-diol + CO2 + NAD+ + H2O (R05632, EC 1.14.13.1). Catalysed by salicylate hydroxylase: AMQ28_00970.
  (4S,7R)-4-Isopropenyl-7-methyl-2-oxo-oxepanone <=> (3S)-6-Hydroxy-3-isopropenyl-heptanoate. (4S,7R)-4-Isopropenyl-7-methyl-2-oxo-oxepanone + H2O <=> (3S)-6-Hydroxy-3-isopropenyl-heptanoate (R06392, EC 3.1.1.83). Catalysed by epsilon-lactone hydrolase: AMQ28_08560.
  2,5-Dichloro-carboxymethylenebut-2-en-4-olide <=> 2,5-Dichloro-4-oxohex-2-enedioate. 2,5-Dichloro-carboxymethylenebut-2-en-4-olide + H2O <=> 2,5-Dichloro-4-oxohex-2-enedioate (R06835, EC 3.1.1.45). Catalysed by carboxymethylenebutenolidase: AMQ28_01565.
  4-Hydroxyphenacyl alcohol <=> 4-Hydroxybenzoate. 4-Hydroxyphenacyl alcohol + Oxygen <=> 4-Hydroxybenzoate + Formate (R01305, EC 1.13.11.41). Catalysed by 2,4'-dihydroxyacetophenone dioxygenase: AMQ28_11750.
  3-Methylsalicylate <=> 2,3-Dihydroxytoluene. 3-Methylsalicylate + Oxygen + NADH + H+ <=> 2,3-Dihydroxytoluene + NAD+ + CO2 + H2O (R06915, EC 1.14.13.1). Catalysed by salicylate hydroxylase: AMQ28_00970.
  1-Hydroxymethylnaphthalene <=> 1-Naphthaldehyde. 1-Hydroxymethylnaphthalene + NAD+ <=> 1-Naphthaldehyde + NADH + H+ (R06917, EC 1.1.1.1). Catalysed by alcohol dehydrogenase: AMQ28_01480, AMQ28_12015; S-(hydroxymethyl)glutathione dehydrogenase / alcohol dehydrogenase: AMQ28_00445; alcohol dehydrogenase, propanol-preferring: AMQ28_07090.
  (2-Naphthyl)methanol <=> 2-Naphthaldehyde. (2-Naphthyl)methanol + NAD+ <=> 2-Naphthaldehyde + NADH + H+ (R06927, EC 1.1.1.1). Catalysed by alcohol dehydrogenase: AMQ28_01480, AMQ28_12015; S-(hydroxymethyl)glutathione dehydrogenase / alcohol dehydrogenase: AMQ28_00445; alcohol dehydrogenase, propanol-preferring: AMQ28_07090.
  4-Hydroxymethylsalicylate <=> 4-Hydroxymethylcatechol. 4-Hydroxymethylsalicylate + Oxygen + NADH + H+ <=> 4-Hydroxymethylcatechol + NAD+ + H2O + CO2 (R06936, EC 1.14.13.1). Catalysed by salicylate hydroxylase: AMQ28_00970.
  4-Methylsalicylate <=> 4-Methylcatechol. 4-Methylsalicylate + Oxygen + NADH + H+ <=> 4-Methylcatechol + NAD+ + H2O + CO2 (R06939, EC 1.14.13.1). Catalysed by salicylate hydroxylase: AMQ28_00970.
  2-Phenylacetamide <=> Phenylacetic acid. 2-Phenylacetamide + H2O <=> Phenylacetic acid + Ammonia (R02540, EC 3.5.1.4). Catalysed by amidase: AMQ28_01085.
  Benzamide <=> Benzoate. Benzamide + H2O <=> Benzoate + Ammonia (R05590, EC 3.5.1.4). Catalysed by amidase: AMQ28_01085.
  Trinitrotoluene <=> 4-Hydroxylamino-2,6-dinitrotoluene. Trinitrotoluene + 2 NADPH + 2 H+ <=> 4-Hydroxylamino-2,6-dinitrotoluene + 2 NADP+ + H2O (R08014, EC 1.-.-.-). Catalysed by nitroreductase / dihydropteridine reductase: AMQ28_13965.
  Trinitrotoluene <=> 4-Hydroxylamino-2,6-dinitrotoluene. Trinitrotoluene + 2 NADH + 2 H+ <=> 4-Hydroxylamino-2,6-dinitrotoluene + 2 NAD+ + H2O (R08017, EC 1.-.-.-). Catalysed by nitroreductase / dihydropteridine reductase: AMQ28_13965.
  Trinitrotoluene <=> 2-Hydroxylamino-4,6-dinitrotoluene. Trinitrotoluene + 2 NADH + 2 H+ <=> 2-Hydroxylamino-4,6-dinitrotoluene + 2 NAD+ + H2O (R08042, EC 1.-.-.-). Catalysed by nitroreductase / dihydropteridine reductase: AMQ28_13965.
  Nerol <=> cis-Citral. Nerol + NADP+ <=> cis-Citral + NADPH + H+ (R08083, EC 1.1.1.183). Catalysed by alcohol/geraniol dehydrogenase (NADP+): AMQ28_07825.
  Citronellate <=> Citronellyl-CoA. Citronellate + CoA + ATP <=> Citronellyl-CoA + AMP + Diphosphate (R08088, EC 6.2.1.-). Catalysed by citronellyl-CoA synthetase: AMQ28_06250.
  2-Fluorobenzoate <=> 2-Fluorocyclohexadiene-cis,cis-1,2-diol-1-carboxylate. 2-Fluorobenzoate + NADH + H+ + Oxygen <=> 2-Fluorocyclohexadiene-cis,cis-1,2-diol-1-carboxylate + NAD+ (R08100, EC 1.14.12.10). Catalysed by benzoate/toluate 1,2-dioxygenase subunit alpha: AMQ28_00615; benzoate/toluate 1,2-dioxygenase subunit beta: AMQ28_00610.
  2-Fluorobenzoate <=> 6-Fluorocyclohexadiene-cis,cis-1,2-diol-1-carboxylate. 2-Fluorobenzoate + NADH + H+ + Oxygen <=> 6-Fluorocyclohexadiene-cis,cis-1,2-diol-1-carboxylate + NAD+ (R08101, EC 1.14.12.10). Catalysed by benzoate/toluate 1,2-dioxygenase subunit alpha: AMQ28_00615; benzoate/toluate 1,2-dioxygenase subunit beta: AMQ28_00610.
  3-Fluorocatechol <=> 2-Fluoro-cis,cis-muconate. 3-Fluorocatechol + Oxygen <=> 2-Fluoro-cis,cis-muconate (R08114, EC 1.13.11.1). Catalysed by catechol 1,2-dioxygenase: AMQ28_00620, AMQ28_00975.
  5-Fluoromuconolactone <=> 2-Maleylacetate. 5-Fluoromuconolactone + H2O <=> 2-Maleylacetate + Hydrofluoric acid (R08120, EC 3.1.1.45). Catalysed by carboxymethylenebutenolidase: AMQ28_01565.
  4-Fluorocatechol <=> 3-Fluoro-cis,cis-muconate. 4-Fluorocatechol + Oxygen <=> 3-Fluoro-cis,cis-muconate (R08115, EC 1.13.11.1). Catalysed by catechol 1,2-dioxygenase: AMQ28_00620, AMQ28_00975.
  3-Fluoro-cis,cis-muconate <=> 4-Fluoromuconolactone (R08116, EC 5.5.1.1). Catalysed by muconate cycloisomerase: AMQ28_00630.
  4-Fluoromuconolactone <=> 2-Maleylacetate. 4-Fluoromuconolactone + H2O <=> 2-Maleylacetate + Hydrofluoric acid (R08121, EC 3.1.1.45). Catalysed by carboxymethylenebutenolidase: AMQ28_01565.
  3-Fluorobenzoate <=> 3-Fluorocyclohexadiene-cis,cis-1,2-diol-1-carboxylate. 3-Fluorobenzoate + NADH + Oxygen + H+ <=> 3-Fluorocyclohexadiene-cis,cis-1,2-diol-1-carboxylate + NAD+ (R08108, EC 1.14.12.10). Catalysed by benzoate/toluate 1,2-dioxygenase subunit alpha: AMQ28_00615; benzoate/toluate 1,2-dioxygenase subunit beta: AMQ28_00610.
  3-Fluorocyclohexadiene-cis,cis-1,2-diol-1-carboxylate <=> 3-Fluorocatechol. 3-Fluorocyclohexadiene-cis,cis-1,2-diol-1-carboxylate + NAD+ <=> 3-Fluorocatechol + NADH + CO2 + H+ (R08111, EC 1.3.1.25). Catalysed by dihydroxycyclohexadiene carboxylate dehydrogenase: AMQ28_00600.
  3-Fluorobenzoate <=> 5-Fluorocyclohexadiene-cis,cis-1,2-diol-1-carboxylate. 3-Fluorobenzoate + NADH + H+ + Oxygen <=> 5-Fluorocyclohexadiene-cis,cis-1,2-diol-1-carboxylate + NAD+ (R08109, EC 1.14.12.10). Catalysed by benzoate/toluate 1,2-dioxygenase subunit alpha: AMQ28_00615; benzoate/toluate 1,2-dioxygenase subunit beta: AMQ28_00610.
  5-Fluorocyclohexadiene-cis,cis-1,2-diol-1-carboxylate <=> 4-Fluorocatechol. 5-Fluorocyclohexadiene-cis,cis-1,2-diol-1-carboxylate + NAD+ <=> 4-Fluorocatechol + NADH + CO2 + H+ (R08112, EC 1.3.1.25). Catalysed by dihydroxycyclohexadiene carboxylate dehydrogenase: AMQ28_00600.
  4-Fluorobenzoate <=> 4-Fluorocyclohexadiene-cis,cis-1,2-diol-1-carboxylate. 4-Fluorobenzoate + NADH + H+ + Oxygen <=> 4-Fluorocyclohexadiene-cis,cis-1,2-diol-1-carboxylate + NAD+ (R08110, EC 1.14.12.10). Catalysed by benzoate/toluate 1,2-dioxygenase subunit alpha: AMQ28_00615; benzoate/toluate 1,2-dioxygenase subunit beta: AMQ28_00610.
  4-Fluorocyclohexadiene-cis,cis-1,2-diol-1-carboxylate <=> 4-Fluorocatechol. 4-Fluorocyclohexadiene-cis,cis-1,2-diol-1-carboxylate + NAD+ <=> 4-Fluorocatechol + NADH + CO2 + H+ (R08113, EC 1.3.1.25). Catalysed by dihydroxycyclohexadiene carboxylate dehydrogenase: AMQ28_00600.
  Tetrachlorocatechol <=> Tetrachloro-cis,cis-muconate. Tetrachlorocatechol + Oxygen <=> Tetrachloro-cis,cis-muconate (R09134, EC 1.13.11.1). Catalysed by catechol 1,2-dioxygenase: AMQ28_00620, AMQ28_00975.
  2,3,5-Trichlorodienelactone <=> 2,3,5-Trichloromaleylacetate. 2,3,5-Trichlorodienelactone + H2O <=> 2,3,5-Trichloromaleylacetate (R09136, EC 3.1.1.45). Catalysed by carboxymethylenebutenolidase: AMQ28_01565.
  3-Chloro-2-methyldienelactone <=> 3-Chloro-2-methylmaleylacetate. 3-Chloro-2-methyldienelactone + H2O <=> 3-Chloro-2-methylmaleylacetate (R09220, EC 3.1.1.45). Catalysed by carboxymethylenebutenolidase: AMQ28_01565.
  2-Chloro-5-methyl-cis-dienelactone <=> 2-Chloro-5-methylmaleylacetate. 2-Chloro-5-methyl-cis-dienelactone + H2O <=> 2-Chloro-5-methylmaleylacetate (R09222, EC 3.1.1.45). Catalysed by carboxymethylenebutenolidase: AMQ28_01565.
  Methanesulfonic acid <=> Sulfite. Methanesulfonic acid + Reduced FMN + Oxygen <=> FMN + Sulfite + H2O + Formaldehyde (R10206, EC 1.14.14.34, 1.14.14.5). Catalysed by FMN reductase: AMQ28_08755.
  3,24-Dioxocholest-4-en-26-oyl-CoA <=> 3-Oxochol-4-en-24-oyl-CoA. 3,24-Dioxocholest-4-en-26-oyl-CoA + CoA <=> 3-Oxochol-4-en-24-oyl-CoA + Propanoyl-CoA (R13467, EC 2.3.1.16). Catalysed by acetyl-CoA acyltransferase: fadA.
  3,22-Dioxochol-4-en-24-oyl-CoA <=> 3-Oxopregnene-20-carboxyl-CoA. 3,22-Dioxochol-4-en-24-oyl-CoA + CoA <=> 3-Oxopregnene-20-carboxyl-CoA + Acetyl-CoA (R13471, EC 2.3.1.16). Catalysed by acetyl-CoA acyltransferase: fadA.
  3-[(3aS,4S,5R,7aS)-5-Hydroxy-7a-methyl-1-oxooctahydro-1H-inden-4-yl]-3-oxopropanoyl-CoA <=> (3aS,4S,5R,7aS)-5-Hydroxy-7a-methyl-1-oxooctahydro-1H-indene-4-carboxyl-CoA + Acetyl-CoA. 3-[(3aS,4S,5R,7aS)-5-Hydroxy-7a-methyl-1-oxooctahydro-1H-inden-4-yl]-3-oxopropanoyl-CoA + CoA <=> (3aS,4S,5R,7aS)-5-Hydroxy-7a-methyl-1-oxooctahydro-1H-indene-4-carboxyl-CoA + Acetyl-CoA (R13479, EC 2.3.1.16). Catalysed by acetyl-CoA acyltransferase: fadA.
  9-Carboxy-6-methyl-3,7-dioxononanoyl-CoA <=> 7-Carboxy-4-methyl-5-oxoheptanoyl-CoA. 9-Carboxy-6-methyl-3,7-dioxononanoyl-CoA + CoA <=> 7-Carboxy-4-methyl-5-oxoheptanoyl-CoA + Acetyl-CoA (R13483, EC 2.3.1.16). Catalysed by acetyl-CoA acyltransferase: fadA.

Other genes on the map
  AMQ28_04720: carnitine dehydratase [K01796; EC 5.1.99.4]
  AMQ28_08750: alkanesulfonate monooxygenase [K17228; EC 1.14.14.35]

This pathway is Microbial metabolism in diverse environments - Acinetobacter sp. TTH0-4.
KEGG pathway att01120

Modules complete in this genome
  Pentose phosphate pathway, non-oxidative phase, fructose-6P => ribose-5P (M00007)
  Benzoate degradation, benzoate => catechol / methylbenzoate => methylcatechol (M00551)
  Catechol ortho-cleavage, catechol => 3-oxoadipate (M00568)
  Phosphate acetyltransferase-acetate kinase pathway, acetyl-CoA => acetate (M00579)
  CAM (Crassulacean acid metabolism), dark (M00168)
  Methylcitrate cycle (M00982)

Related pathways
  Glycolysis / Gluconeogenesis; Citrate cycle (TCA cycle); Pentose phosphate pathway; Fructose and mannose metabolism; Ascorbate and aldarate metabolism; Purine metabolism; Glycine, serine and threonine metabolism; Lysine biosynthesis; Lysine degradation; Tyrosine metabolism; Phenylalanine metabolism; Chlorocyclohexane and chlorobenzene degradation; Benzoate degradation; Fluorobenzoate degradation; Inositol phosphate metabolism; Pyruvate metabolism; Xylene degradation; Toluene degradation; Polycyclic aromatic hydrocarbon degradation; Chloroalkane and chloroalkene degradation; Naphthalene degradation; Aminobenzoate degradation; Glyoxylate and dicarboxylate metabolism; Nitrotoluene degradation; Styrene degradation; Methane metabolism; Carbon fixation by Calvin cycle; Other carbon fixation pathways; Vitamin B6 metabolism; Nicotinate and nicotinamide metabolism; Limonene degradation; Pinene, camphor and geraniol degradation; Nitrogen metabolism; Sulfur metabolism; Caprolactam degradation
